R_intestinalis_L182 (cumbof/muODE): isoprene biosynthesis II (engineered)
Organism: an organism or community that the file does not name
23 reactions and 3 genes.

reaction | equation | compartment | EC | gene rule | PMID
rxn00598_c0: Succinyl-CoA:acetyl-CoA C-acyltransferase | CoA + 3-Oxoadipyl-CoA → Acetyl-CoA + Succinyl-CoA | cytosol | 2.3.1.16, 2.3.1.9 | LR027880_1_613 | -
rxn00178_c0: Acetyl-CoA:acetyl-CoA C-acetyltransferase | 2 Acetyl-CoA ⇌ CoA + Acetoacetyl-CoA | cytosol | 2.3.1.16, 2.3.1.9 | LR027880_1_613 | -
rxn00676_c0: acetyl-CoA:propanoyl-CoA 2-C-acetyltransferase | Acetyl-CoA + Propionyl-CoA ⇌ CoA + 2-Methylacetoacetyl-CoA | cytosol | 2.3.1.16, 2.3.1.9 | LR027880_1_613 | -
rxn00874_c0: butanoyl-CoA:acetyl-CoA C-butanoyltransferase | Acetyl-CoA + Butyryl-CoA ⇌ CoA + 3-Oxohexanoyl-CoA | cytosol | 2.3.1.16, 2.3.1.9 | LR027880_1_613 | -
rxn02680_c0: Octanoyl-CoA:acetyl-CoA C-acyltransferase | Acetyl-CoA + Octanoyl-CoA ⇌ CoA + 3-Oxodecanoyl-CoA | cytosol | 2.3.1.16, 2.3.1.9 | LR027880_1_613 | -
rxn02804_c0: myristoyl-CoA:acetylCoA C-myristoyltransferase | Acetyl-CoA + Myristoyl-CoA ⇌ CoA + 3-Oxopalmitoyl-CoA | cytosol | 2.3.1.16, 2.3.1.9 | LR027880_1_613 | -
rxn03243_c0: Decanoyl-CoA:acetyl-CoA C-acyltransferase | Acetyl-CoA + Decanoyl-CoA ⇌ CoA + 3-Oxododecanoyl-CoA | cytosol | 2.3.1.16, 2.3.1.9 | LR027880_1_613 | -
rxn03248_c0: Hexanoyl-CoA:acetyl-CoA C-acyltransferase | Acetyl-CoA + Hexanoyl-CoA ⇌ CoA + 3-Oxooctanoyl-CoA | cytosol | 2.3.1.16, 2.3.1.9 | LR027880_1_613 | -
rxn03796_c0: rxn03796 | CoA + Benzoyl acetyl-CoA ⇌ H+ + Acetyl-CoA + Benzoyl-CoA | cytosol | 2.3.1.16, 2.3.1.9 | LR027880_1_613 | -
rxn05831_c0: Acyl-CoA:acetyl-CoA C-acyltransferase | Acetyl-CoA + Acyl-CoA ⇌ CoA + 3-Oxoacyl-CoA | cytosol | 2.3.1.16, 2.3.1.9 | LR027880_1_613 | -
rxn06510_c0: Lauroyl-CoA:acetyl-CoA C-acyltransferase | Acetyl-CoA + Lauroyl-CoA ⇌ CoA + 3-Oxotetradecanoyl-CoA | cytosol | 2.3.1.16, 2.3.1.9 | LR027880_1_613 | -
rxn07681_c0: rxn07681 | Acetyl-CoA + OPC6-CoA ⇌ CoA + 3-Oxo-OPC8-CoA | cytosol | 2.3.1.16, 2.3.1.9 | LR027880_1_613 | -
rxn07685_c0: rxn07685 | Acetyl-CoA + OPC4-CoA ⇌ CoA + 3-Oxo-OPC6-CoA | cytosol | 2.3.1.16, 2.3.1.9 | LR027880_1_613 | -
rxn07689_c0: rxn07689 | Acetyl-CoA + (+)-7-Isojasmonic acid CoA ⇌ CoA + 3-Oxo-OPC4-CoA | cytosol | 2.3.1.16, 2.3.1.9 | LR027880_1_613 | -
rxn07727_c0: rxn07727 | Acetyl-CoA + (4Z,7Z,10Z,13Z,16Z,19Z)-Docosahexaenoyl-CoA ⇌ CoA + (6Z,9Z,12Z,15Z,18Z,21Z)-3-Oxotetracosahexa-6,9,12,15,18,21-enoyl-CoA | cytosol | 2.3.1.16, 2.3.1.9 | LR027880_1_613 | -
rxn07743_c0: rxn07743 | Acetyl-CoA + (4Z,7Z,10Z,13Z,16Z)-Docosapentaenoyl-CoA ⇌ CoA + (6Z,9Z,12Z,15Z,18Z)-3-Oxotetracosapenta-6,9,12,15,18-enoyl-CoA | cytosol | 2.3.1.16, 2.3.1.9 | LR027880_1_613 | -
rxn07880_c0: 7-methyl-3-oxo-6-octenoyl-CoA:acetyl-CoA C-acyltransferase | CoA + 7-Methyl-3-oxo-6-octenoyl-CoA ⇌ Acetyl-CoA + 5-Methylhex-4-enoyl-CoA | cytosol | 2.3.1.16, 2.3.1.9 | LR027880_1_613 | -
rxn07884_c0: 3-methylcrotonyl-CoA:acetyl-CoA C-acyltransferase | CoA + 5-Methyl-3-oxo-4-hexenoyl-CoA ⇌ H+ + Acetyl-CoA + Dimethylacryloyl-CoA | cytosol | 2.3.1.16, 2.3.1.9 | LR027880_1_613 | -
rxn00829_c0: ATP:(R)-5-diphosphomevalonate carboxy-lyase (adding ATP; isopentenyl-diphosphate-forming) | ATP + 5-diphosphomevalonate → Phosphate + CO2 + ADP + Isopentenyldiphosphate | cytosol | 4.1.1.33 | LR027880_1_2275 or LR027880_1_94 | -
rxn00830_c0: Isopentenyl-diphosphate delta3-delta2-isomerase | Isopentenyldiphosphate ⇌ DMAPP | cytosol | 5.3.3.2 | - | -
rxn03288_c0: acetyl-CoA C-acyltransferase, putative / 3-ketoacyl-CoA thiolase, putative | CoA + 3alpha,7alpha-Dihydroxy-5beta-24-oxocholestanoyl-CoA → Propionyl-CoA + Chenodeoxyglycocholoyl-CoA | cytosol | 2.3.1.16, 2.3.1.9 | LR027880_1_613 | -
rxn08767_c0: 3-ketoacyl-CoA thiolase | CoA + 3-Oxostearoyl-CoA → H+ + Acetyl-CoA + Palmitoyl-CoA | cytosol | 2.3.1.16, 2.3.1.9 | LR027880_1_613 | -
rxn13773_c0: Isopentenyl phosphate isomerase | Isopentenyl phosphate ⇌ DMAP | cytosol | 5.3.3.2 | - | -